One subsystem of iPAU1129 (draeger-lab/SBMLsqueezer), a genome-scale metabolic model of Pseudomonas aeruginosa UCBPP-PA14: 6 reactions and 7 genes.

1. UDPglucose 6-dehydrogenase, EC 1.1.1.22
   2 NAD + H2O + UDP-glucose ⇌ 2 NADH + 3 H+ + UDPglucuronate  (cytoplasm)
   Genes: PA14_18300 or PA14_38360 or PA14_18580

2. maltose alpha-D-glucosyltransferase;, EC 5.4.99.16
   Maltose ⇌ TRHL  (cytoplasm)
   Genes: PA14_36730

3. alpha,alpha-trehalase, EC 3.2.1.28
   H2O + TRHL ⇌ 2 D-Glucose  (cytoplasm)
   Genes: PA14_33450

4. glycogen phosphorylase, EC 2.4.1.1
   Phosphate + Glycogen → Glucose-1-phosphate  (cytoplasm)
   Genes: PA14_36840

5. glucose-1-phosphate adenylyltransferase, EC 2.7.7.27
   H+ + ATP + Glucose-1-phosphate ⇌ PPi + ADPglucose  (cytoplasm)

6. glycogen synthase (ADPGlc)
   ADPglucose → H+ + ADP + Glycogen  (cytoplasm)
   Genes: PA14_36570

Subsystem: Starch and sucrose metabolism